One subsystem of filtered-Reactions.tbl (DriesClose/Validation-PaRMMoSaHN), a genome-scale metabolic model of an organism or community that the file does not name: 12 reactions and 10 genes.

1. (S)-Lactate:NAD+ oxidoreductase, EC 1.1.1.27
   NAD + L-Lactate ⇌ Pyruvate + H+ + NADH  (cytosol)
   Genes: OCPOBL_23120 or OCPOBL_24750

2. Pyruvate:carbon-dioxide ligase (ADP-forming), EC 6.4.1.1
   Pyruvate + ATP + H2CO3 → H+ + ADP + Phosphate + Oxaloacetate  (cytosol)
   Genes: OCPOBL_02505

3. (S)-methylmalonyl-CoA carboxy-lyase (propanoyl-CoA-forming), EC 7.2.4.3, 4.1.1.41
   H+ + D-methylmalonyl-CoA → CO2 + Propionyl-CoA  (cytosol)
   Genes: OCPOBL_06145 and (OCPOBL_06160 or OCPOBL_20960 or OCPOBL_20965)

4. (S)-malate hydro-lyase (fumarate-forming), EC 4.2.1.2
   L-Malate ⇌ H2O + Fumarate  (cytosol)
   Genes: OCPOBL_10285

5. fumarate reductase, EC 1.3.5.4
   Fumarate + Menaquinol 8 → Succinate + Menaquinone 8  (cytosol)
   Genes: OCPOBL_23165

6. succinate dehydrogenase (menaquinol 7:0 proton), EC 1.3.5.4
   Fumarate [cytosol] + mql7 [extracellular space] ⇌ Succinate [cytosol] + Menaquinone 7 [extracellular space]
   Genes: OCPOBL_23165

7. fumarate reductase, EC 1.3.5.4
   Fumarate + 2-Demethylmenaquinol 8 → Succinate + 2-Demethylmenaquinone 8  (cytosol)
   Genes: OCPOBL_23165

8. fumarate reductase, EC 1.3.5.4
   Fumarate + Menaquinol6 → Succinate + Menaquinone6  (cytosol)
   Genes: OCPOBL_23165

9. succinate dehydrogenase (methylmenaquinol 7: 0proton), EC 1.3.5.4
   Fumarate [cytosol] + methymenaquinol 7 [extracellular space] → Succinate [cytosol] + methylmenaquinone 7 [extracellular space]
   Genes: OCPOBL_23165

10. 3-Mercaptolactate:NAD+ oxidoreductase, EC 1.1.1.27
   NAD + 3-Mercaptolactate ⇌ H+ + NADH + Mercaptopyruvate  (cytosol)
   Genes: OCPOBL_23120 or OCPOBL_24750

11. methylmalonyl-CoA carboxy-lyase, EC 7.2.4.3, 4.1.1.41
   H+ + L-methylmalonyl-CoA → CO2 + Propionyl-CoA  (cytosol)
   Genes: (OCPOBL_03330 or OCPOBL_06145) and (OCPOBL_06160 or OCPOBL_20960 or OCPOBL_20965)

12. S-methylmalonyl-CoA decarboxylase (sodium-transporting), EC 7.2.4.3, 4.1.1.41
   D-methylmalonyl-CoA [cytosol] + H+ [extracellular space] + Na+ [cytosol] → CO2 [cytosol] + Propionyl-CoA [cytosol] + Na+ [extracellular space]
   Genes: OCPOBL_06145 and (OCPOBL_06160 or OCPOBL_20960 or OCPOBL_20965)

Subsystem: PWY-8086-GS